One subsystem of SRR9222056.asm1 (Gibbons-Lab/2021_microbiome_course_data), a genome-scale metabolic model of an organism or community that the file does not name: 13 reactions and 14 genes.
The model file names no subsystems; reactions are grouped by the subsystem or pathway that their identifiers have in BiGG, VMH, KEGG or MetaCyc, so a group may be only a fragment of its pathway.

reaction | equation | compartment | EC | gene rule | PMID
6PHBG_2 | Cellobiose 6 phosphate C12H21O14P + H2O => D-Glucose 6-phosphate + D-Glucose + 2 H+ | cytosol | - | k79_103_105 or k79_130_28 or k79_147_50 | -
Maltose 6  phosphate glucosidase | H2O + Maltose 6'-phosphate <=> D-Glucose 6-phosphate + D-Glucose | cytosol | 3.2.1.122 | k79_103_105 or k79_130_28 | -
Beta-glucosidase | Cellobiose + H2O <=> 2 D-Glucose | cytosol | 3.2.1.21, 3.2.1.74 | k79_125_146 or k79_147_50 | -
Beta-glucoside kinase | ATP + Cellobiose + H2O => ADP + D-Glucose 6-phosphate + D-Glucose + H+ | cytosol | - | k79_82_12 | -
FFSD_2 | H2O + Sucrose 6-phosphate => Beta-D-fructose + D-Glucose 6-phosphate | cytosol | - | k79_125_110 | -
Glycogen synthase  ADPGlc   4 units | 4 ADPglucose => 4 ADP + Glycogen 4 units linear glucan + 4 H+ | cytosol | - | k79_93_99 | -
1 4 alpha glucan branching enzyme  glyg4n   bglyg4n | Glycogen 4 units linear glucan => Branching glycogen 4 units | cytosol | - | k79_71_20 | -
Glycogen debranching enzyme  bglyg4n   glyg4n | Branching glycogen 4 units => Glycogen 4 units linear glucan | cytosol | - | k79_123_66 | -
Isoamylase | Branching glycogen 4 units + H2O => Maltotetraose | cytosol | - | k79_123_66 | -
RXN-12960 | ATP + Maltose <=> ADP + H+ + Alpha-maltose 1-phosphate | cytosol | - | k79_54_1 | -
Maltosyltransferase  4 units specific | 2 Alpha-maltose 1-phosphate => Glycogen 4 units linear glucan + 2 Phosphate | cytosol | - | k79_50_16 | -
Alpha glucosidase | H2O + Maltose => 2 D-Glucose | cytosol | 3.2.1.20 | k79_21_63 or k79_78_27 | -
MNXR86162 | Maltose + Phosphate => H2O + Maltose 6'-phosphate | cytosol | - | k79_58_27 | -

Genes: k79_103_105, k79_130_28, k79_147_50, k79_125_146, k79_82_12, k79_125_110, k79_71_20, k79_93_99, k79_123_66, k79_54_1, k79_21_63, k79_78_27, k79_50_16, k79_58_27

Subsystem: Starch and sucrose metabolism